A KEGG organism pathway
Organism: Glacieibacterium megasporae (Prokaryotes > Bacteria > Alphaproteobacteria > Glacieibacterium) (part 3 of 3)
The steps and any description are KEGG's general ones. This genome's genes are matched to them by orthology.

Further reactions
* 3-Methoxy-4-hydroxy-5-polyprenylbenzoate <=> 2-Polyprenyl-6-methoxyphenol. 3-Methoxy-4-hydroxy-5-polyprenylbenzoate <=> 2-Polyprenyl-6-methoxyphenol + CO2 (R08772, EC 4.1.1.130). Catalysed by 4-hydroxy-3-methoxy-5-polyprenylbenzoate decarboxylase: KTC28_07165.
* 2-Polyprenyl-6-methoxyphenol <=> 2-Polyprenyl-6-methoxy-1,4-benzoquinone. 2-Polyprenyl-6-methoxyphenol + Oxygen <=> 2-Polyprenyl-6-methoxy-1,4-benzoquinone + H2O (R08773, EC 1.14.13.-). Catalysed by 2-octaprenyl-6-methoxyphenol hydroxylase: KTC28_03675.
* 2-Polyprenyl-6-methoxy-1,4-benzoquinone <=> 2-Polyprenyl-3-methyl-6-methoxy-1,4-benzoquinone. 2-Polyprenyl-6-methoxy-1,4-benzoquinone + S-Adenosyl-L-methionine <=> 2-Polyprenyl-3-methyl-6-methoxy-1,4-benzoquinone + S-Adenosyl-L-homocysteine (R08774). Catalysed by demethylmenaquinone methyltransferase / 2-methoxy-6-polyprenyl-1,4-benzoquinol methylase: KTC28_08525.
* 2-Polyprenyl-3-methyl-6-methoxy-1,4-benzoquinone <=> 2-Polyprenyl-3-methyl-5-hydroxy-6-methoxy-1,4-benzoquinone. 2-Polyprenyl-3-methyl-6-methoxy-1,4-benzoquinone + Reduced acceptor + Oxygen <=> 2-Polyprenyl-3-methyl-5-hydroxy-6-methoxy-1,4-benzoquinone + Acceptor + H2O (R08775, EC 1.14.13.-). Catalysed by 3-demethoxyubiquinol 3-hydroxylase: KTC28_06980.
* D-Fructose 1,6-bisphosphate <=> Glycerone phosphate + D-Glyceraldehyde 3-phosphate (R01068, EC 4.1.2.13). Catalysed by fructose-bisphosphate aldolase, class I: KTC28_01865, KTC28_19850, KTC28_20385; fructose-bisphosphate aldolase, class I: KTC28_12590.
* D-Glyceraldehyde 3-phosphate <=> Glycerone phosphate (R01015, EC 5.3.1.1). Catalysed by triosephosphate isomerase (TIM): tpiA (KTC28_01870), tpiA (KTC28_12820), tpiA (KTC28_19870), tpiA (KTC28_20420).
* D-Glyceraldehyde 3-phosphate <=> 3-Phospho-D-glyceroyl phosphate. D-Glyceraldehyde 3-phosphate + Orthophosphate + NAD+ <=> 3-Phospho-D-glyceroyl phosphate + NADH + H+ (R01061, EC 1.2.1.12). Catalysed by glyceraldehyde 3-phosphate dehydrogenase (phosphorylating): gap (KTC28_12575).
* D-Glyceraldehyde 3-phosphate + D-Fructose 6-phosphate <=> D-Erythrose 4-phosphate + D-Xylulose 5-phosphate. D-Fructose 6-phosphate + D-Glyceraldehyde 3-phosphate <=> D-Erythrose 4-phosphate + D-Xylulose 5-phosphate (R01067, EC 2.2.1.1). Catalysed by transketolase: tkt (KTC28_01905), tkt (KTC28_12570), tkt (KTC28_19805), tkt (KTC28_20340).
* D-Glyceraldehyde 3-phosphate + Sedoheptulose 7-phosphate <=> D-Xylulose 5-phosphate + D-Ribose 5-phosphate. Sedoheptulose 7-phosphate + D-Glyceraldehyde 3-phosphate <=> D-Ribose 5-phosphate + D-Xylulose 5-phosphate (R01641, EC 2.2.1.1). Catalysed by transketolase: tkt.
* D-Ribose 5-phosphate <=> 5-Phospho-alpha-D-ribose 1-diphosphate. ATP + D-Ribose 5-phosphate <=> AMP + 5-Phospho-alpha-D-ribose 1-diphosphate (R01049, EC 2.7.6.1). Catalysed by ribose-phosphate pyrophosphokinase: KTC28_01325.
* D-Ribose 5-phosphate <=> D-Ribulose 5-phosphate (R01056, EC 5.3.1.6). Catalysed by ribose 5-phosphate isomerase A: rpiA (KTC28_01860), rpiA (KTC28_19840), rpiA (KTC28_20375); ribose 5-phosphate isomerase B: rpiB (KTC28_15115).
* D-Glyceraldehyde 3-phosphate + Sedoheptulose 7-phosphate <=> D-Erythrose 4-phosphate + D-Fructose 6-phosphate. Sedoheptulose 7-phosphate + D-Glyceraldehyde 3-phosphate <=> D-Erythrose 4-phosphate + D-Fructose 6-phosphate (R08575, EC 2.2.1.2). Catalysed by transaldolase: fsa (KTC28_04245), tal (KTC28_19830), tal (KTC28_20365); transaldolase / glucose-6-phosphate isomerase: KTC28_01900.
* D-Fructose 6-phosphate <=> D-Fructose 1,6-bisphosphate. D-Fructose 1,6-bisphosphate + H2O <=> D-Fructose 6-phosphate + Orthophosphate (R00762, EC 3.1.3.11). Catalysed by fructose-1,6-bisphosphatase II / sedoheptulose-1,7-bisphosphatase: glpX (KTC28_11750).
* 2-Oxoadipate <=> Glutaryl-CoA. 2-Oxoadipate + CoA + NAD+ <=> Glutaryl-CoA + CO2 + NADH + H+ (R01933, EC 1.2.1.-). Catalysed by dihydrolipoyl dehydrogenase: lpdA; 2-oxoglutarate dehydrogenase E2 component (dihydrolipoamide succinyltransferase): odhB.
* Glutaryl-CoA <=> Crotonoyl-CoA. Glutaryl-CoA + Electron-transferring flavoprotein <=> Crotonoyl-CoA + Reduced electron-transferring flavoprotein + CO2 (R02488, EC 1.3.8.6). Catalysed by glutaryl-CoA dehydrogenase: KTC28_06650.
* Indole <=> L-Tryptophan. L-Serine + Indole <=> L-Tryptophan + H2O (R00674, EC 4.2.1.20). Catalysed by tryptophan synthase alpha chain: trpA; tryptophan synthase beta chain: trpB.
* Agmatine <=> N-Carbamoylputrescine. Agmatine + H2O <=> N-Carbamoylputrescine + Ammonia (R01416, EC 3.5.3.12). Catalysed by agmatine deiminase: KTC28_13080.
* Propanoyl-CoA <=> (S)-Methylmalonyl-CoA. ATP + Propanoyl-CoA + HCO3- <=> ADP + Orthophosphate + (S)-Methylmalonyl-CoA (R01859, EC 6.4.1.3). Catalysed by propionyl-CoA carboxylase alpha subunit: KTC28_11560; propionyl-CoA carboxylase beta subunit: KTC28_11570.
* Prephenate <=> 3-(4-Hydroxyphenyl)pyruvate. Prephenate + NAD+ <=> 3-(4-Hydroxyphenyl)pyruvate + CO2 + NADH + H+ (R01728, EC 1.3.1.12). Catalysed by cyclohexadieny/prephenate dehydrogenase: KTC28_07405.
* Isocitrate <=> Oxalosuccinate. Isocitrate + NADP+ <=> Oxalosuccinate + NADPH + H+ (R01899, EC 1.1.1.42). Catalysed by isocitrate dehydrogenase: KTC28_14255.
* Oxalosuccinate <=> 2-Oxoglutarate. Oxalosuccinate <=> 2-Oxoglutarate + CO2 (R00268, EC 1.1.1.42). Catalysed by isocitrate dehydrogenase: KTC28_14255.
* (S)-Malate <=> Fumarate. (S)-Malate <=> Fumarate + H2O (R01082, EC 4.2.1.2). Catalysed by fumarate hydratase, class II: fumC (KTC28_09205).
* D-Glucose 1-phosphate <=> alpha-D-Glucose 6-phosphate (R00959, EC 5.4.2.2). Catalysed by phosphoglucomutase: pgm (KTC28_16110), pgm (KTC28_19865), pgm (KTC28_20405).
* alpha-D-Glucose 6-phosphate <=> beta-D-Glucose 6-phosphate (R02739, EC 5.3.1.9). Catalysed by glucose-6-phosphate isomerase: pgi (KTC28_12890), pgi (KTC28_19835), pgi (KTC28_20370); transaldolase / glucose-6-phosphate isomerase: KTC28_01900.
* beta-D-Glucose 6-phosphate <=> D-Glucono-1,5-lactone 6-phosphate. beta-D-Glucose 6-phosphate + NADP+ <=> D-Glucono-1,5-lactone 6-phosphate + NADPH + H+ (R02736, EC 1.1.1.363, 1.1.1.49). Catalysed by glucose-6-phosphate 1-dehydrogenase: zwf (KTC28_01895), zwf (KTC28_06060), zwf (KTC28_19810), zwf (KTC28_20345).
* D-Glucono-1,5-lactone 6-phosphate <=> 6-Phospho-D-gluconate. D-Glucono-1,5-lactone 6-phosphate + H2O <=> 6-Phospho-D-gluconate (R02035, EC 3.1.1.31). Catalysed by 6-phosphogluconolactonase: KTC28_06065, KTC28_06445.
* 6-Phospho-D-gluconate <=> D-Ribulose 5-phosphate. 6-Phospho-D-gluconate + NADP+ <=> D-Ribulose 5-phosphate + CO2 + NADPH + H+ (R01528, EC 1.1.1.44). Catalysed by 6-phosphogluconate dehydrogenase: gnd (KTC28_01940), KTC28_04450, gnd (KTC28_19825), gnd (KTC28_20360).
* 6-Phospho-D-gluconate <=> D-Ribulose 5-phosphate. 6-Phospho-D-gluconate + NAD+ <=> D-Ribulose 5-phosphate + CO2 + NADH + H+ (R10221, EC 1.1.1.343). Catalysed by 6-phosphogluconate dehydrogenase: gnd, KTC28_04450.
* beta-D-Glucose 6-phosphate <=> D-Glucono-1,5-lactone 6-phosphate. beta-D-Glucose 6-phosphate + NAD+ <=> D-Glucono-1,5-lactone 6-phosphate + NADH + H+ (R10907, EC 1.1.1.363). Catalysed by glucose-6-phosphate 1-dehydrogenase: zwf.
* alpha-D-Glucose 6-phosphate <=> beta-D-Fructose 6-phosphate (R02740, EC 5.3.1.9). Catalysed by glucose-6-phosphate isomerase: pgi; transaldolase / glucose-6-phosphate isomerase: KTC28_01900.
* alpha-D-Glucose 6-phosphate <=> D-Fructose 6-phosphate (R13199, EC 5.3.1.9). Catalysed by glucose-6-phosphate isomerase: pgi; transaldolase / glucose-6-phosphate isomerase: KTC28_01900.
* D-Glucose 1-phosphate <=> D-Glucose 6-phosphate (R08639, EC 5.4.2.2). Catalysed by phosphoglucomutase: pgm.
* D-Glucose 6-phosphate <=> D-Glucose. ATP + D-Glucose <=> ADP + D-Glucose 6-phosphate (R00299, EC 2.7.1.2). Catalysed by glucokinase: glk (KTC28_04475), glk (KTC28_06075).
* D-Glucono-1,5-lactone <=> D-Gluconic acid. D-Glucono-1,5-lactone + H2O <=> D-Gluconic acid (R01519, EC 3.1.1.17). Catalysed by gluconolactonase: KTC28_00895.
* D-Gluconic acid <=> 6-Phospho-D-gluconate. ATP + D-Gluconic acid <=> ADP + 6-Phospho-D-gluconate (R01737, EC 2.7.1.12). Catalysed by gluconokinase: KTC28_09855.
* D-Glucose 6-phosphate <=> D-Fructose 6-phosphate (R00771, EC 5.3.1.9). Catalysed by glucose-6-phosphate isomerase: pgi; transaldolase / glucose-6-phosphate isomerase: KTC28_01900.
* 1D-myo-Inositol 3-phosphate <=> myo-Inositol. 1D-myo-Inositol 3-phosphate + H2O <=> myo-Inositol + Orthophosphate (R01187, EC 3.1.3.25). Catalysed by myo-inositol-1(or 4)-monophosphatase: KTC28_12605.
* alpha,alpha-Trehalose <=> D-Glucose. alpha,alpha-Trehalose + Orthophosphate <=> D-Glucose + beta-D-Glucose 1-phosphate (R02727, EC 2.4.1.64). Catalysed by alpha,alpha-trehalose phosphorylase: pgmB (KTC28_11050).
* 1-Hydroxy-1,2-dihydrolycopene <=> 3,4-Dihydroanhydrorhodovibrin. 1-Hydroxy-1,2-dihydrolycopene + S-Adenosyl-L-methionine <=> 3,4-Dihydroanhydrorhodovibrin + S-Adenosyl-L-homocysteine (R07527, EC 2.1.1.210). Catalysed by demethylspheroidene O-methyltransferase: KTC28_17025.
* 3,4-Dihydroanhydrorhodovibrin <=> 3',4'-Dihydrorhodovibrin. 3,4-Dihydroanhydrorhodovibrin + H2O <=> 3',4'-Dihydrorhodovibrin (R07528, EC 4.2.1.131). Catalysed by carotenoid 1,2-hydratase: KTC28_17035.
* 3',4'-Dihydrorhodovibrin <=> 3,4,3',4'-Tetrahydrospirilloxanthin. 3',4'-Dihydrorhodovibrin + S-Adenosyl-L-methionine <=> 3,4,3',4'-Tetrahydrospirilloxanthin + S-Adenosyl-L-homocysteine (R07529, EC 2.1.1.210). Catalysed by demethylspheroidene O-methyltransferase: KTC28_17025.
* L-Homoserine <=> O-Succinyl-L-homoserine. Succinyl-CoA + L-Homoserine <=> CoA + O-Succinyl-L-homoserine (R01777, EC 2.3.1.46). Catalysed by homoserine O-acetyltransferase/O-succinyltransferase: KTC28_07050, KTC28_07385, KTC28_13355, KTC28_21085.
* Succinate <=> Succinyl-CoA. ATP + Succinate + CoA <=> ADP + Orthophosphate + Succinyl-CoA (R00405, EC 6.2.1.5). Catalysed by succinyl-CoA synthetase alpha subunit: sucD (KTC28_15365); succinyl-CoA synthetase beta subunit: sucC (KTC28_15370).
* Succinate <=> Fumarate. Quinone + Succinate <=> Hydroquinone + Fumarate (R02164, EC 1.3.5.1). Catalysed by succinate dehydrogenase flavoprotein subunit: sdhA (KTC28_04635), sdhA (KTC28_15415); succinate dehydrogenase iron-sulfur subunit: KTC28_04630, KTC28_15400; succinate dehydrogenase cytochrome b subunit: sdhC (KTC28_04645), sdhC (KTC28_15425); succinate dehydrogenase membrane anchor subunit: sdhD (KTC28_04640), sdhD (KTC28_15420).
* L-Threonine <=> Glycine. L-Threonine <=> Glycine + Acetaldehyde (R00751, EC 4.1.2.48). Catalysed by threonine aldolase: KTC28_08975.
* L-Threonine <=> 2-Oxobutanoate. L-Threonine <=> 2-Oxobutanoate + Ammonia (R00996, EC 4.3.1.19). Catalysed by threonine dehydratase: KTC28_14135, KTC28_14660.
* Chlorobactene <=> Hydroxychlorobactene. Chlorobactene + H2O <=> Hydroxychlorobactene (R07543, EC 4.2.1.131). Catalysed by carotenoid 1,2-hydratase: KTC28_17035.
* (3R,2'S)-Myxol 2'-alpha-L-fucoside <=> (3S,2'S)-4-Ketomyxol 2'-alpha-L-fucoside. (3R,2'S)-Myxol 2'-alpha-L-fucoside + 2 Reduced acceptor + 2 Oxygen <=> (3S,2'S)-4-Ketomyxol 2'-alpha-L-fucoside + 2 Acceptor + 3 H2O (R07557, EC 1.14.99.64). Catalysed by beta-carotene/zeaxanthin 4-ketolase: KTC28_14705.
* Links Echinenone and 3'-Hydroxyechinenone. Echinenone + 2 Reduced ferredoxin + H+ + Oxygen <=> 3'-Hydroxyechinenone + 2 Oxidized ferredoxin + H2O (R07561, EC 1.14.15.24). Catalysed by beta-carotene 3-hydroxylase: KTC28_14710.
* Links 3'-Hydroxyechinenone and Phoenicoxanthin. 3'-Hydroxyechinenone + 2 Reduced acceptor + 2 Oxygen <=> Phoenicoxanthin + 2 Acceptor + 3 H2O (R07566, EC 1.14.99.64). Catalysed by beta-carotene/zeaxanthin 4-ketolase: KTC28_14705.
* Links 3'-Hydroxyechinenone and Adonixanthin. 3'-Hydroxyechinenone + 2 Reduced ferredoxin + H+ + Oxygen <=> Adonixanthin + 2 Oxidized ferredoxin + H2O (R07569, EC 1.14.15.24). Catalysed by beta-carotene 3-hydroxylase: KTC28_14710.
* Adonixanthin <=> Astaxanthin. Adonixanthin + 2 Reduced acceptor + 2 Oxygen <=> Astaxanthin + 2 Acceptor + 3 H2O (R07573, EC 1.14.99.64). Catalysed by beta-carotene/zeaxanthin 4-ketolase: KTC28_14705.
* Echinenone <=> 3-Hydroxyechinenone. Echinenone + 2 Reduced ferredoxin + H+ + Oxygen <=> 3-Hydroxyechinenone + 2 Oxidized ferredoxin + H2O (R07562, EC 1.14.15.24). Catalysed by beta-carotene 3-hydroxylase: KTC28_14710.
* 3-Hydroxyechinenone <=> Phoenicoxanthin. 3-Hydroxyechinenone + 2 Reduced acceptor + 2 Oxygen <=> Phoenicoxanthin + 2 Acceptor + 3 H2O (R07567, EC 1.14.99.63). Catalysed by beta-carotene/zeaxanthin 4-ketolase: KTC28_14705.
* 3-Hydroxyechinenone <=> Adonixanthin. 3-Hydroxyechinenone + 2 Reduced ferredoxin + H+ + Oxygen <=> Adonixanthin + 2 Oxidized ferredoxin + H2O (R07570, EC 1.14.15.24). Catalysed by beta-carotene 3-hydroxylase: KTC28_14710.
* Zeaxanthin <=> Adonixanthin. Zeaxanthin + 2 Reduced acceptor + 2 Oxygen <=> Adonixanthin + 2 Acceptor + 3 H2O (R07571, EC 1.14.99.64). Catalysed by beta-carotene/zeaxanthin 4-ketolase: KTC28_14705.
* Links beta-Cryptoxanthin and 3'-Hydroxyechinenone. beta-Cryptoxanthin + 2 Reduced acceptor + 2 Oxygen <=> 3'-Hydroxyechinenone + 2 Acceptor + 3 H2O (R07564, EC 1.14.99.63). Catalysed by beta-carotene/zeaxanthin 4-ketolase: KTC28_14705.
* beta-Cryptoxanthin <=> 3-Hydroxyechinenone. beta-Cryptoxanthin + 2 Reduced acceptor + 2 Oxygen <=> 3-Hydroxyechinenone + 2 Acceptor + 3 H2O (R07565, EC 1.14.99.64). Catalysed by beta-carotene/zeaxanthin 4-ketolase: KTC28_14705.
* Fe-coproporphyrin III <=> Coproporphyrin III. Fe-coproporphyrin III + 2 H+ <=> Coproporphyrin III + Fe2+ (R11329, EC 4.99.1.9). Catalysed by protoporphyrin/coproporphyrin ferrochelatase: hemH.
* Aminofructose 6-phosphate <=> Iminoerythrose 4-phosphate. Aminofructose 6-phosphate + D-Ribose 5-phosphate <=> Iminoerythrose 4-phosphate + Sedoheptulose 7-phosphate (R06590, EC 2.2.1.1). Catalysed by transketolase: tkt.
* AMP <=> ADP. ATP + AMP <=> 2 ADP (R00127, EC 2.7.4.3). Catalysed by adenylate kinase: KTC28_08775, KTC28_20015.
* IMP <=> 1-(5'-Phosphoribosyl)-5-formamido-4-imidazolecarboxamide. IMP + H2O <=> 1-(5'-Phosphoribosyl)-5-formamido-4-imidazolecarboxamide (R01127, EC 3.5.4.10). Catalysed by phosphoribosylaminoimidazolecarboxamide formyltransferase / IMP cyclohydrolase: purH (KTC28_05165).
* IMP <=> Xanthosine 5'-phosphate. IMP + NAD+ + H2O <=> Xanthosine 5'-phosphate + NADH + H+ (R01130, EC 1.1.1.205). Catalysed by IMP dehydrogenase: guaB (KTC28_14430).
* Xanthosine 5'-phosphate <=> Xanthosine. Xanthosine 5'-phosphate + H2O <=> Xanthosine + Orthophosphate (R02719, EC 3.1.3.5). Catalysed by 5'/3'-nucleotidase: surE (KTC28_09440).
* L-Asparagine <=> L-Aspartate. L-Asparagine + H2O <=> L-Aspartate + Ammonia (R00485, EC 3.5.1.1). Catalysed by L-asparaginase / beta-aspartyl-peptidase: KTC28_17670.
* Sulfate <=> Adenylyl sulfate. ATP + Sulfate <=> Diphosphate + Adenylyl sulfate (R00529, EC 2.7.7.4). Catalysed by bifunctional enzyme CysN/CysC: cysN (KTC28_01545); sulfate adenylyltransferase subunit 2: cysD (KTC28_01550).
* Ethanol <=> Acetaldehyde. Ethanol + NADP+ <=> Acetaldehyde + NADPH + H+ (R00746, EC 1.1.1.2). Catalysed by alcohol dehydrogenase (NADP+): KTC28_03655, KTC28_05850.
* Ethanol <=> Acetaldehyde. Ethanol + NAD+ <=> Acetaldehyde + NADH + H+ (R00754, EC 1.1.1.1). Catalysed by S-(hydroxymethyl)glutathione dehydrogenase / alcohol dehydrogenase: KTC28_01530; alcohol dehydrogenase, propanol-preferring: KTC28_19985, KTC28_20030.
* 5-Phosphoribosylamine <=> 5-Phospho-alpha-D-ribose 1-diphosphate. 5-Phosphoribosylamine + Diphosphate + L-Glutamate <=> L-Glutamine + 5-Phospho-alpha-D-ribose 1-diphosphate + H2O (R01072, EC 2.4.2.14). Catalysed by amidophosphoribosyltransferase: purF (KTC28_17625).
* L-Leucine <=> 4-Methyl-2-oxopentanoate. L-Leucine + H2O + NAD+ <=> 4-Methyl-2-oxopentanoate + Ammonia + NADH + H+ (R01088, EC 1.4.1.9). Catalysed by leucine dehydrogenase: KTC28_00525.
* L-Leucine <=> 4-Methyl-2-oxopentanoate. L-Leucine + 2-Oxoglutarate <=> 4-Methyl-2-oxopentanoate + L-Glutamate (R01090, EC 2.6.1.42). Catalysed by branched-chain amino acid aminotransferase: KTC28_13725, KTC28_17355.
* Butanoyl-CoA <=> Crotonoyl-CoA. Butanoyl-CoA + FAD <=> FADH2 + Crotonoyl-CoA (R01175, EC 1.3.8.7). Catalysed by acyl-CoA dehydrogenase: KTC28_00170, KTC28_09420, KTC28_15440.
* alpha-D-Glucose <=> beta-D-Glucose (R01602, EC 5.1.3.3). Catalysed by aldose 1-epimerase: KTC28_06915, KTC28_09830, KTC28_10350.
* beta-D-Glucose <=> beta-D-Glucose 6-phosphate. ATP + beta-D-Glucose <=> ADP + beta-D-Glucose 6-phosphate (R01600, EC 2.7.1.2). Catalysed by glucokinase: glk.
* Apo-[acyl-carrier protein] <=> Acyl-carrier protein. CoA + Apo-[acyl-carrier protein] <=> Adenosine 3',5'-bisphosphate + Acyl-carrier protein (R01625, EC 2.7.8.7). Catalysed by holo-[acyl-carrier protein] synthase: acpS (KTC28_00245).
* alpha-D-Glucose <=> alpha-D-Glucose 6-phosphate. ATP + alpha-D-Glucose <=> ADP + alpha-D-Glucose 6-phosphate (R01786, EC 2.7.1.2). Catalysed by glucokinase: glk.
* (S)-3-Hydroxybutanoyl-CoA <=> Acetoacetyl-CoA. (S)-3-Hydroxybutanoyl-CoA + NAD+ <=> Acetoacetyl-CoA + NADH + H+ (R01975, EC 1.1.1.35). Catalysed by 3-hydroxyacyl-CoA dehydrogenase / enoyl-CoA hydratase / 3-hydroxybutyryl-CoA epimerase: KTC28_17595.
* N-Acetylornithine <=> N-Acetyl-L-glutamate 5-semialdehyde. N-Acetylornithine + 2-Oxoglutarate <=> N-Acetyl-L-glutamate 5-semialdehyde + L-Glutamate (R02283, EC 2.6.1.11). Catalysed by acetylornithine/N-succinyldiaminopimelate aminotransferase: KTC28_07410.
* Prunasin <=> Mandelonitrile. Prunasin + H2O <=> Mandelonitrile + D-Glucose (R02558, EC 3.2.1.21). Catalysed by beta-glucosidase: KTC28_03335, KTC28_04495, KTC28_06085, KTC28_11975; beta-glucosidase: KTC28_03365, KTC28_05100.
* Prunasin <=> Amygdalin. Prunasin + D-Glucose <=> Amygdalin + H2O (R02985, EC 3.2.1.21). Catalysed by beta-glucosidase: KTC28_03335, KTC28_04495, KTC28_06085, KTC28_11975; beta-glucosidase: KTC28_03365, KTC28_05100.
* (S)-3-Hydroxybutanoyl-CoA <=> Crotonoyl-CoA. (S)-3-Hydroxybutanoyl-CoA <=> Crotonoyl-CoA + H2O (R03026, EC 4.2.1.17). Catalysed by enoyl-CoA hydratase: KTC28_00490, KTC28_01730; 3-hydroxyacyl-CoA dehydrogenase / enoyl-CoA hydratase / 3-hydroxybutyryl-CoA epimerase: KTC28_17595.
* (S)-2-Methylbutanoyl-CoA <=> 2-Methylbut-2-enoyl-CoA. (S)-2-Methylbutanoyl-CoA + Acceptor <=> 2-Methylbut-2-enoyl-CoA + Reduced acceptor (R03172, EC 1.3.8.7). Catalysed by acyl-CoA dehydrogenase: KTC28_00170, KTC28_09420, KTC28_15440.
* 5-Phosphoribosylamine <=> 5'-Phosphoribosylglycinamide. ATP + 5-Phosphoribosylamine + Glycine <=> ADP + Orthophosphate + 5'-Phosphoribosylglycinamide (R04144, EC 6.3.4.13). Catalysed by phosphoribosylamine---glycine ligase: purD (KTC28_00865).
* 5'-Phosphoribosylglycinamide <=> 5'-Phosphoribosyl-N-formylglycinamide. 10-Formyltetrahydrofolate + 5'-Phosphoribosylglycinamide <=> Tetrahydrofolate + 5'-Phosphoribosyl-N-formylglycinamide (R04325, EC 2.1.2.2). Catalysed by phosphoribosylglycinamide formyltransferase 1: purN (KTC28_14365).
* 5'-Phosphoribosyl-N-formylglycinamide <=> 2-(Formamido)-N1-(5'-phosphoribosyl)acetamidine. ATP + 5'-Phosphoribosyl-N-formylglycinamide + L-Glutamine + H2O <=> ADP + Orthophosphate + 2-(Formamido)-N1-(5'-phosphoribosyl)acetamidine + L-Glutamate (R04463, EC 6.3.5.3). Catalysed by phosphoribosylformylglycinamidine synthase subunit PurS: purS (KTC28_08330); phosphoribosylformylglycinamidine synthase subunit PurQ / glutaminase: purQ; phosphoribosylformylglycinamidine synthase subunit PurL: purL (KTC28_08455).
* 2-(Formamido)-N1-(5'-phosphoribosyl)acetamidine <=> Aminoimidazole ribotide. ATP + 2-(Formamido)-N1-(5'-phosphoribosyl)acetamidine <=> ADP + Orthophosphate + Aminoimidazole ribotide (R04208, EC 6.3.3.1). Catalysed by phosphoribosylformylglycinamidine cyclo-ligase: purM (KTC28_14360).
* Aminoimidazole ribotide <=> 5-Carboxyamino-1-(5-phospho-D-ribosyl)imidazole. ATP + Aminoimidazole ribotide + HCO3- <=> ADP + Orthophosphate + 5-Carboxyamino-1-(5-phospho-D-ribosyl)imidazole (R07404, EC 6.3.4.18). Catalysed by 5-(carboxyamino)imidazole ribonucleotide synthase: KTC28_00095.
* 5-Carboxyamino-1-(5-phospho-D-ribosyl)imidazole <=> 1-(5-Phospho-D-ribosyl)-5-amino-4-imidazolecarboxylate (R07405, EC 5.4.99.18). Catalysed by 5-(carboxyamino)imidazole ribonucleotide mutase: purE (KTC28_00090).
* 1-(5-Phospho-D-ribosyl)-5-amino-4-imidazolecarboxylate <=> 1-(5'-Phosphoribosyl)-5-amino-4-(N-succinocarboxamide)-imidazole. ATP + 1-(5-Phospho-D-ribosyl)-5-amino-4-imidazolecarboxylate + L-Aspartate <=> ADP + Orthophosphate + 1-(5'-Phosphoribosyl)-5-amino-4-(N-succinocarboxamide)-imidazole (R04591, EC 6.3.2.6). Catalysed by phosphoribosylaminoimidazole-succinocarboxamide synthase: KTC28_08320.
* 1-(5'-Phosphoribosyl)-5-amino-4-(N-succinocarboxamide)-imidazole <=> 1-(5'-Phosphoribosyl)-5-amino-4-imidazolecarboxamide. 1-(5'-Phosphoribosyl)-5-amino-4-(N-succinocarboxamide)-imidazole <=> Fumarate + 1-(5'-Phosphoribosyl)-5-amino-4-imidazolecarboxamide (R04559, EC 4.3.2.2). Catalysed by adenylosuccinate lyase: purB (KTC28_02910).
* 1-(5'-Phosphoribosyl)-5-amino-4-imidazolecarboxamide <=> 1-(5'-Phosphoribosyl)-5-formamido-4-imidazolecarboxamide. 10-Formyltetrahydrofolate + 1-(5'-Phosphoribosyl)-5-amino-4-imidazolecarboxamide <=> Tetrahydrofolate + 1-(5'-Phosphoribosyl)-5-formamido-4-imidazolecarboxamide (R04560, EC 2.1.2.3). Catalysed by phosphoribosylaminoimidazolecarboxamide formyltransferase / IMP cyclohydrolase: purH.
* (2S,3S)-3-Hydroxy-2-methylbutanoyl-CoA <=> 2-Methylacetoacetyl-CoA. (2S,3S)-3-Hydroxy-2-methylbutanoyl-CoA + NAD+ <=> 2-Methylacetoacetyl-CoA + NADH + H+ (R04203, EC 1.1.1.35). Catalysed by 3-hydroxyacyl-CoA dehydrogenase / enoyl-CoA hydratase / 3-hydroxybutyryl-CoA epimerase: KTC28_17595.
* (2S,3S)-3-Hydroxy-2-methylbutanoyl-CoA <=> 2-Methylbut-2-enoyl-CoA. (2S,3S)-3-Hydroxy-2-methylbutanoyl-CoA <=> 2-Methylbut-2-enoyl-CoA + H2O (R04204, EC 4.2.1.17). Catalysed by enoyl-CoA hydratase: KTC28_00490, KTC28_01730; 3-hydroxyacyl-CoA dehydrogenase / enoyl-CoA hydratase / 3-hydroxybutyryl-CoA epimerase: KTC28_17595.
* 2-Octaprenyl-6-methoxy-1,4-benzoquinone <=> 2-Octaprenyl-3-methyl-6-methoxy-1,4-benzoquinone. 2-Octaprenyl-6-methoxy-1,4-benzoquinone + S-Adenosyl-L-methionine <=> 2-Octaprenyl-3-methyl-6-methoxy-1,4-benzoquinone + S-Adenosyl-L-homocysteine (R04990). Catalysed by demethylmenaquinone methyltransferase / 2-methoxy-6-polyprenyl-1,4-benzoquinol methylase: KTC28_08525.
* Ethanol <=> Acetaldehyde. Ethanol + 2 Ferricytochrome c <=> 2 Ferrocytochrome c + Acetaldehyde + 2 H+ (R05198, EC 1.1.2.8). Catalysed by alcohol dehydrogenase (cytochrome c): KTC28_08890.
* 2-Octaprenyl-3-methyl-5-hydroxy-6-methoxy-1,4-benzoquinone <=> Ubiquinone-8. 2-Octaprenyl-3-methyl-5-hydroxy-6-methoxy-1,4-benzoquinone + S-Adenosyl-L-methionine <=> Ubiquinone-8 + S-Adenosyl-L-homocysteine (R05614, EC 2.1.1.64). Catalysed by 2-polyprenyl-6-hydroxyphenyl methylase / 3-demethylubiquinone-9 3-methyltransferase: ubiG.
* Divinyl chlorophyllide a <=> Chlorophyllide. Divinyl chlorophyllide a + NADPH + H+ <=> Chlorophyllide + NADP+ (R06272, EC 1.3.1.75). Catalysed by divinyl chlorophyllide a 8-vinyl-reductase: KTC28_07395.
* Protochlorophyllide <=> Divinylprotochlorophyllide. Divinylprotochlorophyllide + NADPH + H+ <=> Protochlorophyllide + NADP+ (R06896, EC 1.3.1.75). Catalysed by divinyl chlorophyllide a 8-vinyl-reductase: KTC28_07395.
* Chlorophyllide <=> Protochlorophyllide. Chlorophyllide + Oxidized ferredoxin + 2 ADP + 2 Orthophosphate <=> Protochlorophyllide + Reduced ferredoxin + 2 ATP + 2 H2O (R06282, EC 1.3.7.7). Catalysed by light-independent protochlorophyllide reductase subunit L: bchL (KTC28_16930); light-independent protochlorophyllide reductase subunit N: KTC28_16915; light-independent protochlorophyllide reductase subunit B: KTC28_16920.
* Chlorophyllide <=> Chlorophyll a. Chlorophyllide + Phytyl diphosphate <=> Chlorophyll a + Diphosphate (R06284, EC 2.5.1.62). Catalysed by chlorophyll/bacteriochlorophyll a synthase: chlG (KTC28_16895).
* Chlorophyllide b <=> Chlorophyll b. Chlorophyllide b + Phytyl diphosphate <=> Chlorophyll b + Diphosphate (R09067, EC 2.5.1.62). Catalysed by chlorophyll/bacteriochlorophyll a synthase: chlG.
* Chlorophyllide <=> 3-Vinylbacteriochlorophyllide a. Chlorophyllide + 2 Reduced ferredoxin + ATP + H2O + 2 H+ <=> 3-Vinylbacteriochlorophyllide a + 2 Oxidized ferredoxin + ADP + Orthophosphate (R09053, EC 1.3.7.15). Catalysed by 3,8-divinyl chlorophyllide a/chlorophyllide a reductase subunit X: KTC28_17015; 3,8-divinyl chlorophyllide a/chlorophyllide a reductase subunit Y: bchY (KTC28_17010); 3,8-divinyl chlorophyllide a/chlorophyllide a reductase subunit Z: bchZ (KTC28_17005).
* 3-Vinylbacteriochlorophyllide a <=> 3-Hydroxyethylbacteriochlorophyllide a. 3-Vinylbacteriochlorophyllide a + H2O <=> 3-Hydroxyethylbacteriochlorophyllide a (R09054, EC 4.2.1.165). Catalysed by 3-vinyl bacteriochlorophyllide hydratase: bchF (KTC28_16910).
* 3-Hydroxyethylbacteriochlorophyllide a <=> Bacteriochlorophyllide a. 3-Hydroxyethylbacteriochlorophyllide a + NAD+ <=> Bacteriochlorophyllide a + NADH + H+ (R09055, EC 1.1.1.396). Catalysed by bacteriochlorophyllide a dehydrogenase: bchC (KTC28_17020).
* Bacteriochlorophyllide a <=> Geranylgeranyl bacteriochlorophyllide a. Geranylgeranyl diphosphate + Bacteriochlorophyllide a <=> Geranylgeranyl bacteriochlorophyllide a + Diphosphate (R11514, EC 2.5.1.133). Catalysed by chlorophyll/bacteriochlorophyll a synthase: chlG.
* Chlorophyllide <=> 3-Hydroxyethylchlorophyllide a. Chlorophyllide + H2O <=> 3-Hydroxyethylchlorophyllide a (R09059, EC 4.2.1.165). Catalysed by 3-vinyl bacteriochlorophyllide hydratase: bchF.
* 3-Hydroxyethylchlorophyllide a <=> 3-Hydroxyethylbacteriochlorophyllide a. 3-Hydroxyethylchlorophyllide a + 2 Reduced ferredoxin + ATP + H2O + 2 H+ <=> 3-Hydroxyethylbacteriochlorophyllide a + 2 Oxidized ferredoxin + ADP + Orthophosphate (R09060, EC 1.3.7.15). Catalysed by 3,8-divinyl chlorophyllide a/chlorophyllide a reductase subunit X: KTC28_17015; 3,8-divinyl chlorophyllide a/chlorophyllide a reductase subunit Y: bchY; 3,8-divinyl chlorophyllide a/chlorophyllide a reductase subunit Z: bchZ.
* Diplopterol <=> Squalene. Squalene + H2O <=> Diplopterol (R07323, EC 4.2.1.129). Catalysed by squalene-hopene/tetraprenyl-beta-curcumene cyclase: shc (KTC28_15765).
* Bacteriochlorophyll a <=> Geranylgeranyl bacteriochlorophyllide a. Bacteriochlorophyll a + 3 NADP+ <=> Geranylgeranyl bacteriochlorophyllide a + 3 NADPH + 3 H+ (R11226, EC 1.3.1.111). Catalysed by geranylgeranyl diphosphate/geranylgeranyl-bacteriochlorophyllide a reductase: KTC28_16885.
* UDP-glucose <=> D-Glucose 1-phosphate. UTP + D-Glucose 1-phosphate <=> Diphosphate + UDP-glucose (R00289, EC 2.7.7.9). Catalysed by UTP--glucose-1-phosphate uridylyltransferase: KTC28_02880.
* D-Fructose <=> D-Fructose 6-phosphate. ATP + D-Fructose <=> ADP + D-Fructose 6-phosphate (R00760, EC 2.7.1.4). Catalysed by fructokinase: KTC28_03915.
* Sucrose <=> D-Fructose. Sucrose + H2O <=> D-Fructose + D-Glucose (R00801, EC 3.2.1.20). Catalysed by alpha-glucosidase: KTC28_11780.
* Prephytoene diphosphate <=> all-trans-Phytoene + Diphosphate (R07270, EC 2.5.1.32). Catalysed by 15-cis-phytoene synthase: KTC28_14715, KTC28_14985.
* Enzyme N6-(dihydrolipoyl)lysine + NAD+ <=> Enzyme N6-(lipoyl)lysine + NADH + H+ (R07618, EC 1.8.1.4). Catalysed by dihydrolipoyl dehydrogenase: lpdA.

Other genes on the map
* ppdK (KTC28_01215): pyruvate, phosphate dikinase [K01006; EC 2.7.9.1]
* plsX (KTC28_10300): phosphate acyltransferase PlsX [K03621; EC 2.3.1.274]
* aguB (KTC28_13090): N-carbamoylputrescine amidase [K12251; EC 3.5.1.53]

This pathway is Biosynthesis of secondary metabolites - Glacieibacterium megasporae.
KEGG pathway pmea01110

Modules complete in this genome
* Valine/isoleucine biosynthesis, pyruvate => valine / 2-oxobutanoate => isoleucine (M00019)
* Cysteine biosynthesis, serine => cysteine (M00021)
* Shikimate pathway, phosphoenolpyruvate + erythrose-4P => chorismate (M00022)
* Tryptophan biosynthesis, chorismate => tryptophan (M00023)
* Histidine biosynthesis, PRPP => histidine (M00026)
* Glyoxylate cycle (M00012)
* Threonine biosynthesis, aspartate => homoserine => threonine (M00018)
* Lycopene biosynthesis, geranylgeranyl-PP => lycopene (M00097)
* Leucine biosynthesis, 2-oxoisovalerate => 2-oxoisocaproate (M00432)
* dTDP-L-Rha biosynthesis, Glc-1P => dTDP-L-Rha (M00793)
* Spirilloxanthin biosynthesis, bacteria, lycopene => spirilloxanthin (M01039)
* Astaxanthin biosynthesis, beta-carotene => astaxanthin (M01044)

Related pathways
* Glycolysis / Gluconeogenesis; Citrate cycle (TCA cycle); Pentose phosphate pathway; Ascorbate and aldarate metabolism; Ubiquinone and other terpenoid-quinone biosynthesis; Arginine biosynthesis; Purine metabolism; Alanine, aspartate and glutamate metabolism; Glycine, serine and threonine metabolism; Monobactam biosynthesis; Cysteine and methionine metabolism; Valine, leucine and isoleucine degradation; Valine, leucine and isoleucine biosynthesis; Lysine biosynthesis; Carbapenem biosynthesis; Histidine metabolism; Tryptophan metabolism; Phenylalanine, tyrosine and tryptophan biosynthesis; Novobiocin biosynthesis; Phenazine biosynthesis; Phosphonate and phosphinate metabolism; Cyanoamino acid metabolism; Starch and sucrose metabolism; Streptomycin biosynthesis; Polyketide sugar unit biosynthesis; Acarbose and validamycin biosynthesis; Glycerophospholipid metabolism; Glyoxylate and dicarboxylate metabolism; Butanoate metabolism; Riboflavin metabolism; Pantothenate and CoA biosynthesis; Porphyrin metabolism; Terpenoid backbone biosynthesis; Carotenoid biosynthesis; Sesquiterpenoid and triterpenoid biosynthesis; Biosynthesis of various alkaloids; Biosynthesis of various plant secondary metabolites; Biosynthesis of siderophore group nonribosomal peptides; Biosynthesis of vancomycin group antibiotics
